One subsystem of GCF_000154205.1_ASM15420v1_genomic (zimmmermann-kogadeeva-group/GEMsembler), a genome-scale metabolic model of an organism or community that the file does not name: 5 reactions and 6 genes.

1. N-(5-Phospho-D-ribosyl)anthranilate:pyrophosphate phosphoribosyl-transferase, EC 2.4.2.18
   PRPP + Anthranilate → H+ + PPi + N-5-phosphoribosyl-anthranilate  (cytosol)
   Genes: NZ_DS362243.1_67992_67000
   KEGG R01073; MetaNetX MNXR95842

2. N-(5-Phospho-beta-D-ribosyl)anthranilate ketol-isomerase, EC 5.3.1.24
   N-5-phosphoribosyl-anthranilate ⇌ 1-(2-carboxyphenylamino)-1-deoxyribulose 5-phosphate  (cytosol)
   Genes: NZ_DS362243.1_66031_65432
   KEGG R03509; MetaNetX MNXR103156

3. 1-(2-Carboxyphenylamino)-1-deoxy-D-ribulose-5-phosphate carboxy-lyase(cyclizing), EC 4.1.1.48
   H+ + 1-(2-carboxyphenylamino)-1-deoxyribulose 5-phosphate → CO2 + H2O + Indoleglycerol phosphate  (cytosol)
   Genes: NZ_DS362243.1_66992_66189
   KEGG R03508; MetaNetX MNXR100814

4. (1S,2R)-1-C-(indol-3-yl)glycerol 3-phosphate D-glyceraldehyde-3-phosphate-lyase, EC 4.2.1.20
   Indoleglycerol phosphate ⇌ indol + Glyceraldehyde3-phosphate  (cytosol)
   Genes: NZ_DS362243.1_65245_64526 and NZ_DS362243.1_71463_70318
   KEGG R02340; MetaNetX MNXR99889

5. L-serine hydro-lyase (adding indole; L-tryptophan-forming), EC 4.2.1.20
   L-Serine + indol → H2O + L-Tryptophan  (cytosol)
   Genes: NZ_DS362243.1_65245_64526 and NZ_DS362243.1_71484_70321
   KEGG R00674; MetaNetX MNXR104946

Genes: NZ_DS362243.1_65245_64526, NZ_DS362243.1_71484_70321, NZ_DS362243.1_67992_67000, NZ_DS362243.1_71463_70318, NZ_DS362243.1_66992_66189, NZ_DS362243.1_66031_65432

Subsystem: L-tryptophan biosynthesis